Phenylalanine, tyrosine and tryptophan biosynthesis in Actinomyces urogenitalis
Subsystem of 103621.21 (emmamglass/ProbioticsAndWomensHealth), a genome-scale metabolic model of Actinomyces urogenitalis. It holds 17 reactions and 20 genes.
The model file names no subsystems; reactions are grouped by the subsystem or pathway that their identifiers have in BiGG, VMH, KEGG or MetaCyc, so a group may be only a fragment of its pathway.
Gene identifiers with a prefix, such as actz:CWT12_00915, appear to be sequence matches in KEGG and can belong to other species.

reaction | equation | compartment | EC | gene rule | PMID
rxn19253_c: L-Arogenate hydro-lyase (decarboxylating) | Pretyrosine + H+ -> H2O + CO2 + L-Phenylalanine | cytosol | 4.2.1.51, 4.2.1.91 | actz:CWT12_00915 or peg:E5R92_00700 | -
rxn38069_c: Dahpsyn-Rxn.N | H2O + Phosphoenolpyruvate + D-Erythrose4-phosphate -> DAHP + Phosphate | cytosol | 2.5.1.54, 4.1.2.15 | actz:CWT12_06840 | -
rxn32559_c: 3-Dehydroquinate-Synthase-Rxn.D | DAHP -> 5-Dehydroquinate + Phosphate | cytosol | 4.2.3.4 | ard:AXF14_10450 | -
rxn30580_c: 3-DEHYDROQUINATE-DEHYDRATASE-RXN | 5-Dehydroquinate <-> H2O + 3-Dehydroshikimate | cytosol | 4.2.1.10 | actz:CWT12_02605 | -
rxn27110_c: Shikimate 5-Dehydrogenase | NADP + Shikimate <-> 3-Dehydroshikimate + NADPH + H+ | cytosol | 1.1.1.25, 1.1.1.282 | ptp:RCA23_c30470 or acq:AM609_06940 | -
rxn38710_c: ATP:shikimate 3-phosphotransferase | Shikimate + ATP <-> ADP + H+ + 3-phosphoshikimate | cytosol | 2.7.1.71 | ard:AXF14_10450 or air:NCTC12972_00794 | -
rxn33166_c: 3-Phosphoshikimate 1-Carboxyvinyltransferase | 3-phosphoshikimate + Phosphoenolpyruvate -> Phosphate + 5-O--1-Carboxyvinyl-3-phosphoshikimate | cytosol | 2.5.1.19 | ard:AXF14_01240 | -
rxn32460_c: Chorismate Synthase | 5-O--1-Carboxyvinyl-3-phosphoshikimate -> Phosphate + Chorismate | cytosol | 4.2.3.5 | ahw:NCTC11636_00304 or brv:CFK39_00005 | -
rxn38043_c: ANS | Chorismate + L-Glutamine -> Anthranilate + Pyruvate + L-Glutamate + H+ | cytosol | 4.1.3.27 | ard:AXF14_11960 or acq:AM609_05155 | -
rxn38274_c: ANPRT | Anthranilate + PRPP -> N-5-phosphoribosyl-anthranilate + PPi + H+ | cytosol | 2.4.2.18 | ard:AXF14_11970 or daa:AKL17_1428 | -
rxn32242_c: Chorismate Pyruvate-Lyase (Amino-Accepting; Anthranilate-Forming) | NH3 + Chorismate -> H2O + Pyruvate + H+ + Anthranilate | cytosol | 4.1.3.27 | ard:AXF14_11960 or acq:AM609_05155 | -
rxn33299_c: Chorismate Mutase | Chorismate -> Prephenate | cytosol | 5.4.99.5 | ard:AXF14_08420 | -
rxn33078_c: Prephenate Dehydrogenase | Prephenate + NAD -> NADH + CO2 + p-hydroxyphenylpyruvate | cytosol | 1.3.1.12 | air:NCTC12972_00870 | -
rxn33346_c: Prephenate Dehydratase | H+ + Prephenate -> H2O + CO2 + Phenylpyruvate | cytosol | 4.2.1.51, 4.2.1.91 | actz:CWT12_00915 or peg:E5R92_00700 | -
rxn33706_c: 1-(2-Carboxyphenylamino)-1-deoxy-D-ribulose-5-phosphate | 1-(2-carboxyphenylamino)-1-deoxyribulose 5-phosphate + H+ -> H2O + CO2 + Indoleglycerol phosphate | cytosol | 4.1.1.48 | acq:AM609_05865 | -
rxn33281_c: (1S,2R)-1-C-(Indol-3-Yl)Glycerol 3-Phosphate D-Glyceraldehyde-3-Phosphate-Lyase | Indoleglycerol phosphate <-> Glyceraldehyde3-phosphate + indol | cytosol | 4.1.2.8, 4.2.1.20 | actz:CWT12_07250 or ard:AXF14_11980 | -
rxn30979_c: L-Serine hydro-lyase (adding indoleglycerol-phosphate) | L-Serine + indol -> L-Tryptophan + H2O | cytosol | 4.2.1.122, 4.2.1.20 | actz:CWT12_07250 or ard:AXF14_11980 | -

Genes: actz:CWT12_07250, ard:AXF14_11980, ard:AXF14_11960, acq:AM609_05155, air:NCTC12972_00870, ahw:NCTC11636_00304, brv:CFK39_00005, ard:AXF14_01240, actz:CWT12_00915, peg:E5R92_00700, ard:AXF14_08420, actz:CWT12_06840, ard:AXF14_11970, daa:AKL17_1428, ard:AXF14_10450, air:NCTC12972_00794, acq:AM609_05865, ptp:RCA23_c30470, acq:AM609_06940, actz:CWT12_02605